# Cardiolipin Biosynthesis CL(14:1(9Z)/18:0/18:1(9Z)/18:3(9Z,12Z,15Z)) (SMP0097392, PW098415)

Organism: Drosophila melanogaster
Category: Metabolite Pathway / Metabolic

## Steps
1. NADH + Dihydroxyacetone phosphate + Hydrogen Ion => NAD + Glycerol 3-phosphate; catalyst: Glycerol-3-phosphate dehydrogenase [NAD(+)], cytoplasmic (Gpdh)
2. Myristoleoyl-CoA + Glycerol 3-phosphate => Coenzyme A + LPA(14:1(9Z)/0:0); catalyst: BcDNA.GH07066 (mino)
3. Stearoyl-CoA + LPA(14:1(9Z)/0:0) => Coenzyme A + PA(14:1(9Z)/18:0); catalyst: 1-acyl-sn-glycerol-3-phosphate acyltransferase (Agpat1)
4. Transport: PA(14:1(9Z)/18:0) [Mitochondrial Outer Membrane] => PA(14:1(9Z)/18:0) [Mitochondrial Inner Membrane]
5. Cytidine triphosphate + PA(14:1(9Z)/18:0) => CDP-DG(14:1(9Z)/18:0) + Pyrophosphate; catalyst: Phosphatidate cytidylyltransferase (CdsA-RA); EC 2.7.7.41
6. CDP-DG(14:1(9Z)/18:0) + Glycerol 3-phosphate => Cytidine monophosphate + PGP(14:1(9Z)/18:0); catalyst: CDP-diacylglycerol--glycerol-3-phosphate 3-phosphatidyltransferase (PL D); EC 2.7.8.5
7. PGP(14:1(9Z)/18:0) + Water => PG(14:1(9Z)/18:0) + Phosphate; catalyst: Phosphatidylglycerophosphatase and protein-tyrosine phosphatase 1 (PTPMT1)
8. PG(14:1(9Z)/18:0) + CDP-DG(18:1(9Z)/18:3(9Z,12Z,15Z)) => Cytidine monophosphate + CL(14:1(9Z)/18:0/18:1(9Z)/18:3(9Z,12Z,15Z)); catalyst: Probable cardiolipin synthase (CMP-forming) (CLS)

## Linked pathways
Glycolysis via Dihydroxyacetone phosphate

## Proteins
Phosphatidate cytidylyltransferase (CdsA-RA, B6IDT4); BcDNA.GH07066 (mino, Q9Y137); 1-acyl-sn-glycerol-3-phosphate acyltransferase (Agpat1, Q9VYJ4); Glycerol-3-phosphate dehydrogenase [NAD(+)], cytoplasmic (Gpdh, Q9VML0); CDP-diacylglycerol--glycerol-3-phosphate 3-phosphatidyltransferase (PL D, Q9VE36); Phosphatidylglycerophosphatase and protein-tyrosine phosphatase 1 (PTPMT1, Q9VCI6); Probable cardiolipin synthase (CMP-forming) (CLS, Q9VBN4)

## Metabolites
CDP-DG(14:1(9Z)/18:0); CDP-DG(18:1(9Z)/18:3(9Z,12Z,15Z)); CL(14:1(9Z)/18:0/18:1(9Z)/18:3(9Z,12Z,15Z)); Coenzyme A; Cytidine monophosphate; Cytidine triphosphate; Dihydroxyacetone phosphate; Glycerol 3-phosphate; Hydrogen Ion; LPA(14:1(9Z)/0:0); Myristoleoyl-CoA; NAD; NADH; PA(14:1(9Z)/18:0); PG(14:1(9Z)/18:0); PGP(14:1(9Z)/18:0); Phosphate; Pyrophosphate; Stearoyl-CoA; Water

## Summary
Cardiolipin (CL) is an important component of the inner mitochondrial membrane where it constitutes about 20% of the total lipid composition. It is essential for the optimal function of numerous enzymes that are involved in mitochondrial energy metabolism (Wikipedia). Cardiolipin biosynthesis occurs mainly in the mitochondria, but there also exists an alternative synthesis route for CDP-diacylglycerol that takes place in the endoplasmic reticulum. This second route may supplement this pathway. All membrane-localized enzymes are coloured dark green in the image. First, dihydroxyacetone phosphate (or glycerone phosphate) from glycolysis is used by the cytosolic enzyme glycerol-3-phosphate dehydrogenase [NAD(+)] to synthesize sn-glycerol 3-phosphate. Second, the mitochondrial outer membrane enzyme glycerol-3-phosphate acyltransferase esterifies an acyl-group to the sn-1 position of sn-glycerol 3-phosphate to form 1-acyl-sn-glycerol 3-phosphate (lysophosphatidic acid or LPA). Third, the enzyme 1-acyl-sn-glycerol-3-phosphate acyltransferase converts LPA into phosphatidic acid (PA or 1,2-diacyl-sn-glycerol 3-phosphate) by esterifying an acyl-group to the sn-2 position of the glycerol backbone. PA is then transferred to the inner mitochondrial membrane to continue cardiolipin synthesis. Fourth, magnesium-dependent phosphatidate cytidylyltransferase catalyzes the conversion of PA into CDP-diacylglycerol. Fifth, CDP-diacylglycerol--glycerol-3-phosphate 3-phosphatidyltransferase synthesizes phosphatidylglycerophosphate (PGP). Sixth, phosphatidylglycerophosphatase and protein-tyrosine phosphatase dephosphorylates PGP to form phosphatidylglycerol (PG). Last, cardiolipin synthase catalyzes the synthesis of cardiolipin by transferring a phosphatidyl group from a second CDP-diacylglycerol to PG. It requires a divalent metal cation cofactor.

## References
PMID 21676256, PMID 22409430, PMID 21985965, PMID 10731132, PMID 12537568, PMID 12537572